One subsystem of Flavobacterium_sp_S21_bc17_testmultiplegenomes (TheMEMOLab/SalmonMicrobialGenomeAtlas_SMGA), a genome-scale metabolic model of an organism or community that the file does not name: 34 reactions and 21 genes.
The model file names no subsystems; reactions are grouped by the subsystem or pathway that their identifiers have in BiGG, VMH, KEGG or MetaCyc, so a group may be only a fragment of its pathway.

1. Acetyl CoA carbon dioxide ligase ADP forming, EC 6.4.1.2
   ATP + Bicarbonate + Acetyl-CoA => H+ + ADP + Phosphate + Malonyl CoA  (cytosol)
   Genes: (Flavobacterium_sp._S21_bc17__testmultiplegenomes.RAST.CDS.798 or Flavobacterium_sp._S21_bc17__testmultiplegenomes.RAST.CDS.891) or (Flavobacterium_sp._S21_bc17__testmultiplegenomes.RAST.CDS.891 or Flavobacterium_sp._S21_bc17__testmultiplegenomes.RAST.CDS.234) or Flavobacterium_sp._S21_bc17__testmultiplegenomes.RAST.CDS.889

2. Malonyl CoA acyl carrier protein S malonyltransferase, EC 2.3.1.39, 2.3.1.85, 2.3.1.86
   H+ + Malonyl CoA + ACP <=> CoA + Malonyl-[acyl-carrier protein]  (cytosol)
   Genes: (Flavobacterium_sp._S21_bc17__testmultiplegenomes.RAST.CDS.3528 or Flavobacterium_sp._S21_bc17__testmultiplegenomes.RAST.CDS.1850) or Flavobacterium_sp._S21_bc17__testmultiplegenomes.RAST.CDS.3190

3. Octanoyl acyl carrier protein malonyl acyl carrier protein C acyltransferase decarboxylating, EC 2.3.1.179, 2.3.1.180, 2.3.1.41
   Octanoyl-ACP (n-C8:0ACP) + Malonyl-[acyl-carrier protein] => CO2 + 3 Oxodecanoyl acyl carrier protein + ACP  (cytosol)
   Genes: Flavobacterium_sp._S21_bc17__testmultiplegenomes.RAST.CDS.1851 or (Flavobacterium_sp._S21_bc17__testmultiplegenomes.RAST.CDS.3929 or Flavobacterium_sp._S21_bc17__testmultiplegenomes.RAST.CDS.3529)

4. 3R 3 Hydroxydecanoyl acyl carrier protein NADP plus oxidoreductase, EC 1.1.1.100, 2.3.1.85, 2.3.1.86
   NADP+ + 3R 3 Hydroxydecanoyl acyl carrier protein <=> H+ + NADPH + 3 Oxodecanoyl acyl carrier protein  (cytosol)
   Genes: Flavobacterium_sp._S21_bc17__testmultiplegenomes.RAST.CDS.1921

5. acetyl CoA acyl carrier protein S acetyltransferase, EC 2.3.1.179, 2.3.1.180, 2.3.1.38
   Acetyl-CoA + ACP <=> CoA + Acetyl-ACP  (cytosol)
   Genes: Flavobacterium_sp._S21_bc17__testmultiplegenomes.RAST.CDS.3528 or Flavobacterium_sp._S21_bc17__testmultiplegenomes.RAST.CDS.1850

6. Acyl acyl carrier protein malonyl acyl carrier protein C acyltransferase decarboxylating, EC 2.3.1.179, 2.3.1.180, 2.3.1.41
   Malonyl-[acyl-carrier protein] + Acetyl-ACP => CO2 + Acetoacetyl-ACP + ACP  (cytosol)
   Genes: Flavobacterium_sp._S21_bc17__testmultiplegenomes.RAST.CDS.1851 or (Flavobacterium_sp._S21_bc17__testmultiplegenomes.RAST.CDS.3929 or Flavobacterium_sp._S21_bc17__testmultiplegenomes.RAST.CDS.3529)

7. Acyl carrier protein acetyltransferase
   H+ + CoA + Palmitoyl-ACP (n-C16:0ACP) <=> Palmitoyl-CoA (n-C16:0CoA) + ACP  (cytosol)
   Genes: Flavobacterium_sp._S21_bc17__testmultiplegenomes.RAST.CDS.3190

8. 3R 3 Hydroxybutanoyl acyl carrier protein NADP plus oxidoreductase, EC 1.1.1.100, 2.3.1.85, 2.3.1.86
   NADP+ + 3R 3 Hydroxybutanoyl acyl carrier protein <=> NADPH + Acetoacetyl-ACP  (cytosol)
   Genes: Flavobacterium_sp._S21_bc17__testmultiplegenomes.RAST.CDS.1921

9. Tetradecanoyl acyl carrier protein malonyl acyl carrier protein C acyltransferase decarboxylating, EC 2.3.1.179, 2.3.1.180, 2.3.1.41
   Myristoyl-ACP (n-C14:0ACP) + Malonyl-[acyl-carrier protein] => CO2 + 3 Oxohexadecanoyl acp + ACP  (cytosol)
   Genes: Flavobacterium_sp._S21_bc17__testmultiplegenomes.RAST.CDS.1851 or (Flavobacterium_sp._S21_bc17__testmultiplegenomes.RAST.CDS.3529 or Flavobacterium_sp._S21_bc17__testmultiplegenomes.RAST.CDS.3929)

10. 3R 3 Hydroxypalmitoyl acyl carrier protein NADP plus oxidoreductase, EC 1.1.1.100, 2.3.1.85, 2.3.1.86
   NADP+ + 3R 3 Hydroxypalmitoyl acyl carrier protein <=> NADPH + 3 Oxohexadecanoyl acp  (cytosol)
   Genes: Flavobacterium_sp._S21_bc17__testmultiplegenomes.RAST.CDS.1921

11. dodecanoyl acyl carrier protein malonyl acyl carrier protein C acyltransferase decarboxylating, EC 2.3.1.179, 2.3.1.180, 2.3.1.41
   Dodecanoyl-ACP (n-C12:0ACP) + Malonyl-[acyl-carrier protein] => CO2 + 3 Oxotetradecanoyl acyl carrier protein + ACP  (cytosol)
   Genes: Flavobacterium_sp._S21_bc17__testmultiplegenomes.RAST.CDS.1851 or (Flavobacterium_sp._S21_bc17__testmultiplegenomes.RAST.CDS.3529 or Flavobacterium_sp._S21_bc17__testmultiplegenomes.RAST.CDS.3929)

12. 3R 3 Hydroxytetradecanoyl acyl carrier protein NADP plus oxidoreductase, EC 1.1.1.100, 2.3.1.85, 2.3.1.86
   NADP+ + (R)-3-Hydroxytetradecanoyl-[acyl-carrier protein] <=> NADPH + 3 Oxotetradecanoyl acyl carrier protein  (cytosol)
   Genes: Flavobacterium_sp._S21_bc17__testmultiplegenomes.RAST.CDS.1921

13. butyryl acyl carrier protein malonyl acyl carrier protein C acyltransferase decarboxylating, EC 2.3.1.179, 2.3.1.180, 2.3.1.41
   Butyryl-ACP (n-C4:0ACP) + Malonyl-[acyl-carrier protein] => CO2 + 3 Oxohexanoyl acyl carrier protein + ACP  (cytosol)
   Genes: Flavobacterium_sp._S21_bc17__testmultiplegenomes.RAST.CDS.1851 or (Flavobacterium_sp._S21_bc17__testmultiplegenomes.RAST.CDS.3929 or Flavobacterium_sp._S21_bc17__testmultiplegenomes.RAST.CDS.3529)

14. 3R 3 Hydroxyhexanoyl acyl carrier protein NADP plus oxidoreductase, EC 1.1.1.100, 2.3.1.85, 2.3.1.86
   NADP+ + 3 Hydroxyhexanoyl acp <=> NADPH + 3 Oxohexanoyl acyl carrier protein  (cytosol)
   Genes: Flavobacterium_sp._S21_bc17__testmultiplegenomes.RAST.CDS.1921

15. Decanoyl acyl carrier protein malonyl acyl carrier protein C acyltransferase decarboxylating, EC 2.3.1.179, 2.3.1.180, 2.3.1.41
   Decanoyl-ACP (n-C10:0ACP) + Malonyl-[acyl-carrier protein] => CO2 + 3 Oxododecanoyl acyl carrier protein + ACP  (cytosol)
   Genes: Flavobacterium_sp._S21_bc17__testmultiplegenomes.RAST.CDS.1851 or (Flavobacterium_sp._S21_bc17__testmultiplegenomes.RAST.CDS.3529 or Flavobacterium_sp._S21_bc17__testmultiplegenomes.RAST.CDS.3929)

16. 3R 3 Hydroxydodecanoyl acyl carrier protein NADP plus oxidoreductase, EC 1.1.1.100, 2.3.1.85, 2.3.1.86
   NADP+ + 3 Hydroxydodecanoyl acyl carrier protein <=> NADPH + 3 Oxododecanoyl acyl carrier protein  (cytosol)
   Genes: Flavobacterium_sp._S21_bc17__testmultiplegenomes.RAST.CDS.1921

17. hexanoyl acyl carrier protein malonyl acyl carrier protein C acyltransferase decarboxylating, EC 2.3.1.179, 2.3.1.180, 2.3.1.41
   H+ + Hexanoyl-ACP (n-C6:0ACP) + Malonyl-[acyl-carrier protein] => CO2 + 3 Oxooctanoyl acyl carrier protein + ACP  (cytosol)
   Genes: Flavobacterium_sp._S21_bc17__testmultiplegenomes.RAST.CDS.1851 or (Flavobacterium_sp._S21_bc17__testmultiplegenomes.RAST.CDS.3529 or Flavobacterium_sp._S21_bc17__testmultiplegenomes.RAST.CDS.3929)

18. 3R 3 Hydroxyoctanoyl acyl carrier protein NADP plus oxidoreductase, EC 1.1.1.100, 2.3.1.85, 2.3.1.86
   NADP+ + 3 Hydroxyoctanoyl acyl carrier protein <=> H+ + NADPH + 3 Oxooctanoyl acyl carrier protein  (cytosol)
   Genes: Flavobacterium_sp._S21_bc17__testmultiplegenomes.RAST.CDS.1921

19. FabH, EC 2.3.1.180
   Acetyl-CoA + Malonyl-[acyl-carrier protein] => CO2 + CoA + Acetoacetyl-ACP  (cytosol)
   Genes: Flavobacterium_sp._S21_bc17__testmultiplegenomes.RAST.CDS.354 or Flavobacterium_sp._S21_bc17__testmultiplegenomes.RAST.CDS.605 or Flavobacterium_sp._S21_bc17__testmultiplegenomes.RAST.CDS.3471

20. Tetradecanoyl acyl carrier protein malonyl CoA C acyltransferasedecarboxylating oxoacyl and enoyl reducing, EC 1.3.1.9, 2.3.1.86
   2 H+ + NADH + Trans-Tetradec-2-enoyl-[acyl-carrier protein] => NAD+ + Myristoyl-ACP (n-C14:0ACP)  (cytosol)
   Genes: Flavobacterium_sp._S21_bc17__testmultiplegenomes.RAST.CDS.2448 or Flavobacterium_sp._S21_bc17__testmultiplegenomes.RAST.CDS.2446

21. 3R 3 Hydroxybutanoyl acyl carrier protein hydro lyase, EC 4.2.1.58
   3R 3 Hydroxybutanoyl acyl carrier protein <=> H2O + But-2-enoyl-[acyl-carrier protein]  (cytosol)
   Genes: Flavobacterium_sp._S21_bc17__testmultiplegenomes.RAST.CDS.1852 or Flavobacterium_sp._S21_bc17__testmultiplegenomes.RAST.CDS.1929

22. Butyryl acyl carrier protein malonyl CoA C acyltransferasedecarboxylating oxoacyl and enoyl reducing, EC 1.3.1.9, 2.3.1.86
   2 H+ + NADH + But-2-enoyl-[acyl-carrier protein] => NAD+ + Butyryl-ACP (n-C4:0ACP)  (cytosol)
   Genes: Flavobacterium_sp._S21_bc17__testmultiplegenomes.RAST.CDS.2448 or Flavobacterium_sp._S21_bc17__testmultiplegenomes.RAST.CDS.2446

23. 3R 3 Hydroxybutanoyl acyl carrier protein hydro lyase, EC 2.3.1.85, 2.3.1.86, 4.2.1.58
   3 Hydroxyhexanoyl acp <=> H2O + Trans Hex 2 enoyl acp  (cytosol)
   Genes: Flavobacterium_sp._S21_bc17__testmultiplegenomes.RAST.CDS.1852 or Flavobacterium_sp._S21_bc17__testmultiplegenomes.RAST.CDS.1929

24. Hexanoyl acyl carrier protein malonyl CoA C acyltransferasedecarboxylating oxoacyl and enoyl reducing, EC 1.3.1.9, 2.3.1.86
   H+ + NADH + Trans Hex 2 enoyl acp => NAD+ + Hexanoyl-ACP (n-C6:0ACP)  (cytosol)
   Genes: Flavobacterium_sp._S21_bc17__testmultiplegenomes.RAST.CDS.2448 or Flavobacterium_sp._S21_bc17__testmultiplegenomes.RAST.CDS.2446

25. 3R 3 Hydroxybutanoyl acyl carrier protein hydro lyase, EC 2.3.1.85, 2.3.1.86, 4.2.1.58
   3 Hydroxydodecanoyl acyl carrier protein <=> H2O + Trans Dodec 2 enoyl acyl carrier protein  (cytosol)
   Genes: Flavobacterium_sp._S21_bc17__testmultiplegenomes.RAST.CDS.1929 or Flavobacterium_sp._S21_bc17__testmultiplegenomes.RAST.CDS.1852

26. Dodecanoyl acyl carrier protein malonyl CoA C acyltransferasedecarboxylating oxoacyl and enoyl reducing, EC 1.3.1.9, 2.3.1.86
   2 H+ + NADH + Trans Dodec 2 enoyl acyl carrier protein => NAD+ + Dodecanoyl-ACP (n-C12:0ACP)  (cytosol)
   Genes: Flavobacterium_sp._S21_bc17__testmultiplegenomes.RAST.CDS.2448 or Flavobacterium_sp._S21_bc17__testmultiplegenomes.RAST.CDS.2446

27. 3R 3 Hydroxypalmitoyl acyl carrier protein hydro lyase, EC 2.3.1.85, 2.3.1.86, 4.2.1.61
   3R 3 Hydroxypalmitoyl acyl carrier protein <=> H2O + Trans-Hexadec-2-enoyl-[acyl-carrier protein]  (cytosol)
   Genes: Flavobacterium_sp._S21_bc17__testmultiplegenomes.RAST.CDS.1852 or Flavobacterium_sp._S21_bc17__testmultiplegenomes.RAST.CDS.1929

28. Hexadecanoyl acyl carrier protein malonyl CoA C acyltransferasedecarboxylating oxoacyl and enoyl reducing, EC 1.3.1.9, 2.3.1.86
   H+ + NADH + Trans-Hexadec-2-enoyl-[acyl-carrier protein] => NAD+ + Palmitoyl-ACP (n-C16:0ACP)  (cytosol)
   Genes: Flavobacterium_sp._S21_bc17__testmultiplegenomes.RAST.CDS.2448 or Flavobacterium_sp._S21_bc17__testmultiplegenomes.RAST.CDS.2446

29. Oleoyl acyl carrier protein hydrolase, EC 2.3.1.85, 3.1.2.14
   H2O + Palmitoyl-ACP (n-C16:0ACP) => Hexadecanoate (n-C16:0) + ACP  (cytosol)
   Genes: Flavobacterium_sp._S21_bc17__testmultiplegenomes.RAST.CDS.2438

30. Palmitate CoA ligase AMP forming, EC 6.2.1.3
   ATP + CoA + Hexadecanoate (n-C16:0) => H+ + Diphosphate + AMP + Palmitoyl-CoA (n-C16:0CoA)  (cytosol)
   Genes: Flavobacterium_sp._S21_bc17__testmultiplegenomes.RAST.CDS.793 or Flavobacterium_sp._S21_bc17__testmultiplegenomes.RAST.CDS.1009

31. 3R 3 Hydroxybutanoyl acyl carrier protein hydro lyase, EC 2.3.1.85, 2.3.1.86, 4.2.1.58
   3R 3 Hydroxydecanoyl acyl carrier protein => H2O + H+ + Trans Dec 2 enoyl acyl carrier protein  (cytosol)
   Genes: unknown gene

32. Decanoyl acyl carrier protein malonyl CoA C acyltransferasedecarboxylating oxoacyl and enoyl reducing, EC 1.3.1.9, 2.3.1.86
   2 H+ + NADH + Trans Dec 2 enoyl acyl carrier protein => NAD+ + Decanoyl-ACP (n-C10:0ACP)  (cytosol)
   Genes: Flavobacterium_sp._S21_bc17__testmultiplegenomes.RAST.CDS.2448 or Flavobacterium_sp._S21_bc17__testmultiplegenomes.RAST.CDS.2446

33. 3R 3 Hydroxybutanoyl acyl carrier protein hydro lyase, EC 2.3.1.85, 2.3.1.86, 4.2.1.58
   3 Hydroxyoctanoyl acyl carrier protein <=> H2O + Trans Oct 2 enoyl acp  (cytosol)
   Genes: Flavobacterium_sp._S21_bc17__testmultiplegenomes.RAST.CDS.1929 or Flavobacterium_sp._S21_bc17__testmultiplegenomes.RAST.CDS.1852

34. Octanoyl acyl carrier protein malonyl CoA C acyltransferasedecarboxylating oxoacyl and enoyl reducing, EC 1.3.1.9, 2.3.1.86
   H+ + NADH + Trans Oct 2 enoyl acp => NAD+ + Octanoyl-ACP (n-C8:0ACP)  (cytosol)
   Genes: Flavobacterium_sp._S21_bc17__testmultiplegenomes.RAST.CDS.2448 or Flavobacterium_sp._S21_bc17__testmultiplegenomes.RAST.CDS.2446

Subsystem: Fatty acid biosynthesis